One subsystem of KBase model GCF_001709315.1, a genome-scale metabolic model of Pantoea agglomerans: 3 reactions and 9 genes.
The model file names no subsystems; reactions are grouped by the subsystem or pathway that their identifiers have in BiGG, VMH, KEGG or MetaCyc, so a group may be only a fragment of its pathway.

- Sedoheptulose 1,7-bisphosphate <-> Glycerone-phosphate + D-Erythrose4-phosphate in the cytosol. Sedoheptulose 1,7-bisphosphate D-glyceraldehyde-3-phosphate-lyase (EC 4.1.2.-, 4.1.2.13), encoded by BEE12_RS03295 and BEE12_RS09705.
- D-fructose-6-phosphate + Glyceraldehyde3-phosphate <-> D-Xylulose5-phosphate + D-Erythrose4-phosphate in the cytosol. D-Fructose 6-phosphate:D-glyceraldehyde-3-phosphate glycolaldehyde transferase (EC 2.2.1.1), encoded by (BEE12_RS03310 and BEE12_RS01740) or (BEE12_RS21490 and BEE12_RS14565) or (BEE12_RS21485 and BEE12_RS14560).
- Phosphate + D-fructose-6-phosphate -> H2O + Acetylphosphate + D-Erythrose4-phosphate in the cytosol. D-fructose-6-phosphate D-erythrose-4-phosphate-lyase (adding phosphate; acetyl-phosphate-forming) (EC 4.1.2.22), encoded by BEE12_RS05945.

Genes: BEE12_RS03295, BEE12_RS09705, BEE12_RS05945, BEE12_RS03310, BEE12_RS01740, BEE12_RS21490, BEE12_RS14565, BEE12_RS21485, BEE12_RS14560

Subsystem: Carbon fixation in photosynthetic organisms